Pathway: Polyketide sugar unit biosynthesis - Brachyspira pilosicoli B2904
KEGG pathway bpj00523
Organism: Brachyspira pilosicoli B2904 (Prokaryotes > Bacteria > Spirochaetota > Brachyspira)
Projected from a reference pathway through KEGG orthologs, so not all of it need apply to this organism.
Class: Metabolism > Metabolism of terpenoids and polyketides

## dTDP-6-deoxy-L-Tal biosynthesis, Glc-1P => dTDP-6-deoxy-L-Tal (module M01022, partly present)
1) D-Glucose 1-phosphate => dTDP-glucose. dTTP + D-Glucose 1-phosphate <=> Diphosphate + dTDP-glucose (R02328, EC 2.7.7.24). Catalysed by glucose-1-phosphate thymidylyltransferase: B2904_orf2229.
2) dTDP-glucose => dTDP-4-oxo-6-deoxy-D-glucose. Reaction R06513. No gene is listed for this step.
3) dTDP-4-oxo-6-deoxy-D-glucose <=> dTDP-4-dehydro-beta-L-rhamnose (R06514, EC 5.1.3.13). Catalysed by dTDP-4-dehydrorhamnose 3,5-epimerase: rfbC (B2904_orf117).
4) dTDP-4-dehydro-beta-L-rhamnose => dTDP-6-deoxy-beta-L-talose. Reaction R10190 or R02776. No gene is listed for this step.
